De Novo Triacylglycerol Biosynthesis TG(18:4(6Z,9Z,12Z,15Z)/22:1(13Z)/20:4(8Z,11Z,14Z,17Z)) (SMP0025834, PW026709)

Organism: Homo sapiens
Category: Metabolite Pathway / Metabolic

Description
A triglyceride (TG, triacylglycerol, TAG, or triacylglyceride) is an ester derived from glycerol and three fatty acids. Triglycerides are the main constituents of body fat in humans and other animals, as well as vegetable fat. They are also present in the blood to enable the bidirectional transference of adipose fat and blood glucose from the liver, and are a major component of human skin oils. (Wikipedia) De novo biosynthesis of triglycerides is also known as the phosphatidic acid pathway, and it is mainly associated with the liver and adipose tissue. All membrane-localized enzymes are coloured dark green in the image. First, dihydroxyacetone phosphate (or glycerone phosphate) from glycolysis is used by the cytosolic enzyme glycerol-3-phosphate dehydrogenase [NAD(+)] to synthesize sn-glycerol 3-phosphate. Second, the mitochondrial outer membrane enzyme glycerol-3-phosphate acyltransferase esterifies an acyl-group to the sn-1 position of sn-glycerol 3-phosphate to form 1-acyl-sn-glycerol 3-phosphate (lysophosphatidic acid or LPA). The next three steps are localized to the endoplasmic reticulum membrane. The enzyme 1-acyl-sn-glycerol-3-phosphate acyltransferase converts LPA into phosphatidic acid (1,2-diacyl-sn-glycerol 3-phosphate) by esterifying an acyl-group to the sn-2 position of the glycerol backbone. Next, magnesium-dependent phosphatidate phosphatase catalyzes the conversion of phosphatidic acid into diacylglycerol. Last, the enzyme diacylglycerol O-acyltransferase synthesizes triacylglycerol from diacylglycerol and a fatty acyl-CoA.

Proteins
Glycerol-3-phosphate acyltransferase 1, mitochondrial (GPAM, Q9HCL2); Glycerol-3-phosphate dehydrogenase [NAD(+)], cytoplasmic (GPD1, P21695); 1-acyl-sn-glycerol-3-phosphate acyltransferase alpha (AGPAT1, Q99943); Diacylglycerol O-acyltransferase 1 (DGAT1, O75907); Phosphatidate phosphatase LPIN1 (LPIN1, Q14693)

Metabolites
Coenzyme A; DG(18:4(6Z,9Z,12Z,15Z)/22:1(13Z)/0:0); Dihydroxyacetone phosphate; Eicosatetraenoyl-CoA; Erucoyl-CoA; Glycerol 3-phosphate; Hydrogen Ion; LPA(18:4(6Z,9Z,12Z,15Z)/0:0); NAD; NADH; PA(18:4(6Z,9Z,12Z,15Z)/22:1(13Z)); Phosphate; Stearidonoyl-CoA; TG(18:4(6Z,9Z,12Z,15Z)/22:1(13Z)/20:4(8Z,11Z,14Z,17Z)); Water

Reactions
1. NADH + Dihydroxyacetone phosphate + Hydrogen Ion => NAD + Glycerol 3-phosphate; catalyst: Glycerol-3-phosphate dehydrogenase [NAD(+)], cytoplasmic (GPD1)
2. Glycerol 3-phosphate + Stearidonoyl-CoA => Coenzyme A + LPA(18:4(6Z,9Z,12Z,15Z)/0:0); catalyst: Glycerol-3-phosphate acyltransferase 1, mitochondrial (GPAM)
3. LPA(18:4(6Z,9Z,12Z,15Z)/0:0) + Erucoyl-CoA => Coenzyme A + PA(18:4(6Z,9Z,12Z,15Z)/22:1(13Z)); catalyst: 1-acyl-sn-glycerol-3-phosphate acyltransferase alpha (AGPAT1)
4. PA(18:4(6Z,9Z,12Z,15Z)/22:1(13Z)) + Water => DG(18:4(6Z,9Z,12Z,15Z)/22:1(13Z)/0:0) + Phosphate; catalyst: Phosphatidate phosphatase LPIN1 (LPIN1)
5. DG(18:4(6Z,9Z,12Z,15Z)/22:1(13Z)/0:0) + Eicosatetraenoyl-CoA => Coenzyme A + TG(18:4(6Z,9Z,12Z,15Z)/22:1(13Z)/20:4(8Z,11Z,14Z,17Z)); catalyst: Diacylglycerol O-acyltransferase 1 (DGAT1)

Linked pathways
Glycolysis via Dihydroxyacetone phosphate

References
PMID 18238778, PMID 21873652, PMID 16214399, PMID 8944226, PMID 24549054, PMID 7772607, PMID 14702039, PMID 17974005